A KEGG organism pathway
Organism: Staphylococcus pseudintermedius ED99 (Prokaryotes > Bacteria > Bacilli > Staphylococcus)
Genes are placed on KEGG's reference pathway by orthology. The organism may not use every step.

[Reaction sequence 1]
1. Pimeloyl-[acyl-carrier protein] => 8-Amino-7-oxononanoate. Pimeloyl-[acyl-carrier protein] + L-Alanine <=> 8-Amino-7-oxononanoate + Acyl-carrier protein + CO2 (R10124, EC 2.3.1.47). Catalysed by 8-amino-7-oxononanoate synthase: bioF (SPSE_0125).
2. New starting compound: Pimeloyl-CoA => 8-Amino-7-oxononanoate. Pimeloyl-CoA + L-Alanine <=> 8-Amino-7-oxononanoate + CoA + CO2 (R03210, EC 2.3.1.47). Catalysed by 8-amino-7-oxononanoate synthase: bioF.
3. 8-Amino-7-oxononanoate => 7,8-Diaminononanoate. S-Adenosyl-L-methionine + 8-Amino-7-oxononanoate <=> S-Adenosyl-4-methylthio-2-oxobutanoate + 7,8-Diaminononanoate (R03231, EC 2.6.1.62). Catalysed by adenosylmethionine---8-amino-7-oxononanoate aminotransferase: bioA (SPSE_0124).
4. 7,8-Diaminononanoate => Dethiobiotin. ATP + 7,8-Diaminononanoate + CO2 <=> ADP + Orthophosphate + Dethiobiotin (R03182, EC 6.3.3.3). Catalysed by dethiobiotin synthetase: bioD (SPSE_0123).
5. Dethiobiotin => Biotin. Dethiobiotin + Sulfur donor + 2 S-Adenosyl-L-methionine + 2 e- + 2 H+ <=> Biotin + 2 L-Methionine + 2 5'-Deoxyadenosine (R01078, EC 2.8.1.6). Catalysed by biotin synthase: bioB (SPSE_2456).

[Reaction sequence 2 (genes listed for only part of it)]
1. Malonyl-[acyl-carrier protein] => Malonyl-[acp] methyl ester. Reaction R09543. No gene is listed for this step.
2. Malonyl-[acp] methyl ester => 3-Ketoglutaryl-[acp] methyl ester. Malonyl-[acp] methyl ester + Malonyl-[acyl-carrier protein] <=> 3-Ketoglutaryl-[acp] methyl ester + CO2 + Acyl-carrier protein (R10115, EC 2.3.1.179). Catalysed by 3-oxoacyl-[acyl-carrier-protein] synthase II: fabF (SPSE_1856).
3. 3-Ketoglutaryl-[acp] methyl ester => 3-Hydroxyglutaryl-[acp] methyl ester. 3-Ketoglutaryl-[acp] methyl ester + NADPH + H+ <=> 3-Hydroxyglutaryl-[acp] methyl ester + NADP+ (R10116, EC 1.1.1.100). Catalysed by 3-oxoacyl-[acyl-carrier protein] reductase: fabG (SPSE_1569), SPSE_1498.
4. 3-Hydroxyglutaryl-[acp] methyl ester => Enoylglutaryl-[acp] methyl ester. 3-Hydroxyglutaryl-[acp] methyl ester <=> Enoylglutaryl-[acp] methyl ester + H2O (R10117, EC 4.2.1.59). Catalysed by 3-hydroxyacyl-[acyl-carrier-protein] dehydratase: fabZ (SPSE_0728).
5. Enoylglutaryl-[acp] methyl ester => Glutaryl-[acp] methyl ester. Enoylglutaryl-[acp] methyl ester + NADPH + H+ <=> Glutaryl-[acp] methyl ester + NADP+ (R10118, EC 1.3.1.10). Catalysed by enoyl-[acyl-carrier protein] reductase I: fabI (SPSE_1832).
6. Glutaryl-[acp] methyl ester => 3-Ketopimeloyl-[acp] methyl ester. Glutaryl-[acp] methyl ester + Malonyl-[acyl-carrier protein] <=> 3-Ketopimeloyl-[acp] methyl ester + CO2 + Acyl-carrier protein (R10119, EC 2.3.1.179). Catalysed by 3-oxoacyl-[acyl-carrier-protein] synthase II: fabF.
7. 3-Ketopimeloyl-[acp] methyl ester => 3-Hydroxypimeloyl-[acp] methyl ester. 3-Ketopimeloyl-[acp] methyl ester + NADPH + H+ <=> 3-Hydroxypimeloyl-[acp] methyl ester + NADP+ (R10120, EC 1.1.1.100). Catalysed by 3-oxoacyl-[acyl-carrier protein] reductase: fabG, SPSE_1498.
8. 3-Hydroxypimeloyl-[acp] methyl ester => Enoylpimeloyl-[acp] methyl ester. 3-Hydroxypimeloyl-[acp] methyl ester <=> Enoylpimeloyl-[acp] methyl ester + H2O (R10121, EC 4.2.1.59). Catalysed by 3-hydroxyacyl-[acyl-carrier-protein] dehydratase: fabZ.
9. Enoylpimeloyl-[acp] methyl ester => Pimeloyl-[acyl-carrier protein] methyl ester. Enoylpimeloyl-[acp] methyl ester + NADPH + H+ <=> Pimeloyl-[acyl-carrier protein] methyl ester + NADP+ (R10122, EC 1.3.1.10). Catalysed by enoyl-[acyl-carrier protein] reductase I: fabI.
10. Pimeloyl-[acyl-carrier protein] methyl ester => Pimeloyl-[acyl-carrier protein]. Reaction R09725. No gene is listed for this step.

[Further reactions]
  Pimelate => Pimeloyl-CoA. ATP + Pimelate + CoA <=> AMP + Diphosphate + Pimeloyl-CoA (R03209, EC 6.2.1.14). Catalysed by 6-carboxyhexanoate--CoA ligase: bioW (SPSE_0126).
  8-Amino-7-(carboxyamino)nonanoate => Dethiobiotin. 8-Amino-7-(carboxyamino)nonanoate + ATP <=> Dethiobiotin + ADP + Orthophosphate (R12934, EC 6.3.3.3). Catalysed by dethiobiotin synthetase: bioD.
  Biotin => Biotinyl-5'-AMP. ATP + Biotin <=> Diphosphate + Biotinyl-5'-AMP (R01074, EC 6.3.4.15). Catalysed by BirA family transcriptional regulator, biotin operon repressor / biotin---[acetyl-CoA-carboxylase] ligase: birA (SPSE_1337).
  Biotinyl-5'-AMP => Holo-[carboxylase]. Biotinyl-5'-AMP + Apo-[carboxylase] <=> AMP + Holo-[carboxylase] (R05145, EC 6.3.4.15). Catalysed by BirA family transcriptional regulator, biotin operon repressor / biotin---[acetyl-CoA-carboxylase] ligase: birA.

Name of this pathway: Biotin metabolism - Staphylococcus pseudintermedius ED99
KEGG pathway sdt00780
Class: Metabolism > Metabolism of cofactors and vitamins

[Modules complete in this genome]
  Biotin biosynthesis, pimeloyl-ACP/CoA => biotin (M00123)
  Biotin biosynthesis, BioW pathway, pimelate => pimeloyl-CoA => biotin (M00577)
